Path2Models BMID000000142777: Alanine, aspartate and glutamate metabolism
Organism: Yersinia pestis bv. Medievalis (strain Harbin 35)
31 reactions and 28 genes.
The model assigns no subsystems; reactions are grouped by the KEGG pathway of their KEGG reaction, so a group may be only a fragment of its pathway. Arrows are two-way because the pipeline did not curate directions.

- H2O + L-glutamine zwitterion + 5-phosphoribosyl diphosphate ⇌ diphosphate(3-) + 5-phosphonato-D-ribosylaminium(1-) + L-glutamate in the intracellular. 5-phosphoribosylamine:diphosphate phospho-alpha-D-ribosyltransferase (glutamate-amidating) (EC 2.4.2.14), encoded by YPC_1525.
- H2O + 2 ATP + L-glutamine zwitterion + bicarbonate ⇌ 2 H(+) + carbamoyl phosphate(2-) + 2 ADP + L-glutamate + phosphate in the intracellular. hydrogen-carbonate:L-glutamine amido-ligase (ADP-forming, carbamate-phosphorylating) (EC 6.3.5.5), encoded by YPC_4104 or YPC_4105.
- H(+) + N-carbamoyl-L-aspartate(2-) + phosphate ⇌ carbamoyl phosphate(2-) + L-aspartate(1-) in the intracellular. carbamoyl-phosphate:L-aspartate carbamoyltransferase (EC 2.1.3.2), encoded by YPC_4302 or YPC_4303.
- H(+) + IMP(2-) + L-aspartate(1-) + GTP ⇌ 2 H(+) + GDP(2-) + N(6)-(1,2-dicarboxylatoethyl)-AMP(4-) + phosphate in the intracellular. IMP:L-aspartate ligase (GDP-forming) (EC 6.3.4.4), encoded by YPC_0621.
- AMP + fumarate(2-) ⇌ N(6)-(1,2-dicarboxylatoethyl)-AMP(4-) in the intracellular. N6-(1,2-dicarboxyethyl)AMP AMP-lyase (fumarate-forming) (EC 4.3.2.2), encoded by YPC_1738.
- H(+) + diphosphate(3-) + AMP + L-asparagine zwitterion ⇌ NH4(+) + ATP + L-aspartate(1-) in the intracellular. L-aspartate:ammonia ligase (AMP-forming) (EC 6.3.1.1, 6.3.5.4), encoded by YPC_0003 or YPC_2153 or YPC_2785 or YPC_3244.
- H2O + ATP + L-glutamine zwitterion + L-aspartate(1-) ⇌ H(+) + diphosphate(3-) + AMP + L-asparagine zwitterion + L-glutamate in the intracellular. L-aspartate:L-glutamine amido-ligase (AMP-forming) (EC 6.3.5.4), encoded by YPC_3244 or YPC_0003 or YPC_2153 or YPC_2785 or YPC_4270 or YPC_4271.
- NH4(+) + L-aspartate(1-) ⇌ L-asparagine zwitterion + H2O in the intracellular. L-Asparagine amidohydrolase (EC 3.5.1.1, 3.5.1.38, 3.5.5.4), encoded by YPC_2153 or YPC_2785 or YPC_0003 or YPC_3244.
- pyruvate + L-glutamate ⇌ 2-oxoglutarate + L-alanine zwitterion in the intracellular. L-Alanine:2-oxoglutarate aminotransferase (EC 2.6.1.2), encoded by YPC_1556.
- H(+) + 2-oxoglutarate + L-glutamine zwitterion + NADPH ⇌ NADP(+) + 2 L-glutamate in the intracellular. L-Glutamate:NADP+ oxidoreductase (transaminating) (EC 1.4.1.13), encoded by YPC_4270 or YPC_4271 or YPC_4477 or YPC_3244.
- H(+) + NADH(2-) + 2-oxoglutarate + L-glutamine zwitterion ⇌ NAD(+) + 2 L-glutamate in the intracellular. L-glutamate:NAD+ oxidoreductase (transaminating) (EC 1.4.1.14), encoded by YPC_4270 or YPC_4271 or YPC_4477 or YPC_3244.
- H2O + NADP(+) + L-glutamate ⇌ H(+) + NH4(+) + 2-oxoglutarate + NADPH in the intracellular. L-Glutamate:NADP+ oxidoreductase (deaminating) (EC 1.4.1.13, 1.4.1.2, 1.4.1.3, 1.4.1.4), encoded by YPC_4477 or YPC_4270 or YPC_4271.
- 4-oxobutanoate + L-glutamate ⇌ 4-aminobutanoate + 2-oxoglutarate in the intracellular. 4-aminobutanoate:2-oxoglutarate aminotransferase (EC 2.6.1.19), encoded by YPC_1277.
- 4-oxobutanoate + L-alanine zwitterion ⇌ 4-aminobutanoate + pyruvate in the intracellular. 4-aminobutyrate transaminase (pyruvate dependent) (EC 2.6.1.-, 2.6.1.96), encoded by YPC_1277.
- pyruvate + glycine ⇌ L-alanine zwitterion + glyoxylate in the intracellular. L-Alanine:glyoxylate aminotransferase (EC 2.6.1.44), encoded by YPC_1556.
- H2O + L-alanine zwitterion + NAD(+) ⇌ H(+) + NADH(2-) + NH4(+) + pyruvate in the intracellular. L-Alanine:NAD+ oxidoreductase (deaminating) (EC 1.4.1.1), encoded by YPC_1556.
- 2 H(+) + NADH(2-) + succinate(2-) ⇌ 4-oxobutanoate + H2O + NAD(+) in the intracellular. Succinate-semialdehyde:NAD+ oxidoreductase (EC 1.2.1.16, 1.2.1.24), encoded by YPC_2904.
- 2 H2O + (S)-1-pyrroline-5-carboxylate + NAD(+) ⇌ H(+) + NADH(2-) + L-glutamate in the intracellular. (S)-1-pyrroline-5-carboxylate:NAD+ oxidoreductase (EC 1.5.1.-, 1.5.1.12), encoded by YPC_2412.
- H(+) + L-glutamine zwitterion + ADP + phosphate ⇌ NH4(+) + ATP + L-glutamate in the intracellular. L-Glutamate:ammonia ligase (ADP-forming) (EC 6.3.1.2), encoded by YPC_4226 or YPC_0850.
- H2O + L-glutamine zwitterion ⇌ NH4(+) + L-glutamate in the intracellular. L-Glutamine amidohydrolase (EC 1.4.1.13, 1.4.7.1, 3.5.1.2, 3.5.1.38, 4.3.3.6, 6.3.5.4, 6.3.5.5), encoded by YPC_0850 or YPC_4226.
- 2 H2O + (S)-1-pyrroline-5-carboxylate + NADP(+) ⇌ H(+) + NADPH + L-glutamate in the intracellular. (S)-1-pyrroline-5-carboxylate:NADP+ oxidoreductase (EC 1.5.1.12), encoded by YPC_2412.
- L-glutamine zwitterion + beta-D-fructofuranose 6-phosphate(2-) ⇌ 2-ammonio-2-deoxy-D-glucopyranose 6-phosphate(1-) + L-glutamate in the intracellular. L-glutamine:D-fructose-6-phosphate isomerase (deaminating) (EC 2.6.1.16), encoded by YPC_4642 or YPC_1732 or YPC_3239.
- H2O + NAD(+) + L-glutamate ⇌ H(+) + NADH(2-) + NH4(+) + 2-oxoglutarate in the intracellular. L-glutamate:NAD+ oxidoreductase (deaminating) (EC 1.4.1.2, 1.4.1.3, 1.4.1.4), encoded by YPC_4477 or YPC_4270 or YPC_4271.
- oxaloacetate + L-glutamate ⇌ 2-oxoglutarate + L-aspartate(1-) in the intracellular. L-Aspartate:2-oxoglutarate aminotransferase (EC 2.6.1.1), encoded by YPC_1556.
- D-aspartate(1-) ⇌ L-aspartate(1-) in the intracellular. aspartate racemase (EC 5.1.1.13), encoded by YPC_1511.
- H2O + dioxygen + L-aspartate(1-) ⇌ NH4(+) + hydrogen peroxide + oxaloacetate in the intracellular. L-Aspartic acid:oxygen oxidoreductase (deaminating) (EC 1.4.3.15, 1.4.3.16, 1.4.3.2), encoded by YPC_3140.
- NH4(+) + fumarate(2-) ⇌ L-aspartate(1-) in the intracellular. L-Aspartate ammonia-lyase (EC 3.5.1.38, 4.3.1.1), encoded by YPC_0654.
- H(+) + diphosphate(3-) + AMP + (N(omega)-L-arginino)succinate(1-) ⇌ L-citrulline zwitterion + ATP + L-aspartate(1-) in the intracellular. L-Citrulline:L-aspartate ligase (AMP-forming) (EC 6.3.4.5), encoded by YPC_2577.
- pyruvate + L-aspartate(1-) ⇌ L-alanine zwitterion + oxaloacetate in the intracellular. L-alanine:oxaloacetate aminotransferase (EC 2.6.1.12), encoded by YPC_1556.
- 2 H(+) + succinate(2-) + NADPH ⇌ 4-oxobutanoate + H2O + NADP(+) in the intracellular. Succinate-semialdehyde:NADP+ oxidoreductase (EC 1.2.1.16, 1.2.1.79), encoded by YPC_2904.
- L-argininium(1+) + fumarate(2-) ⇌ (N(omega)-L-arginino)succinate(1-) in the intracellular. 2-(Nomega-L-arginino)succinate arginine-lyase (fumarate-forming) (EC 4.3.2.1), encoded by YPC_0291.